Cardiolipin Biosynthesis CL(18:1(9Z)/18:1(9Z)/18:4(6Z,9Z,12Z,15Z)/22:5(7Z,10Z,13Z,16Z,19Z)) (SMP0652819)

Organism: Rattus norvegicus
Category: Metabolite Pathway / Metabolic

Summary
Cardiolipin (CL) is an important component of the inner mitochondrial membrane where it constitutes about 20% of the total lipid composition. It is essential for the optimal function of numerous enzymes that are involved in mitochondrial energy metabolism (Wikipedia). Cardiolipin biosynthesis occurs mainly in the mitochondria, but there also exists an alternative synthesis route for CDP-diacylglycerol that takes place in the endoplasmic reticulum. This second route may supplement this pathway. All membrane-localized enzymes are coloured dark green in the image. First, dihydroxyacetone phosphate (or glycerone phosphate) from glycolysis is used by the cytosolic enzyme glycerol-3-phosphate dehydrogenase [NAD(+)] to synthesize sn-glycerol 3-phosphate. Second, the mitochondrial outer membrane enzyme glycerol-3-phosphate acyltransferase esterifies an acyl-group to the sn-1 position of sn-glycerol 3-phosphate to form 1-acyl-sn-glycerol 3-phosphate (lysophosphatidic acid or LPA). Third, the enzyme 1-acyl-sn-glycerol-3-phosphate acyltransferase converts LPA into phosphatidic acid (PA or 1,2-diacyl-sn-glycerol 3-phosphate) by esterifying an acyl-group to the sn-2 position of the glycerol backbone. PA is then transferred to the inner mitochondrial membrane to continue cardiolipin synthesis. Fourth, magnesium-dependent phosphatidate cytidylyltransferase catalyzes the conversion of PA into CDP-diacylglycerol. Fifth, CDP-diacylglycerol--glycerol-3-phosphate 3-phosphatidyltransferase synthesizes phosphatidylglycerophosphate (PGP). Sixth, phosphatidylglycerophosphatase and protein-tyrosine phosphatase dephosphorylates PGP to form phosphatidylglycerol (PG). Last, cardiolipin synthase catalyzes the synthesis of cardiolipin by transferring a phosphatidyl group from a second CDP-diacylglycerol to PG. It requires a divalent metal cation cofactor.

References
PMID 15057822, PMID 22673903, PMID 15489334, PMID 15632090